One subsystem of AGORA2 Escherichia coli KTE145, a genome-scale metabolic model of Escherichia coli KTE145, version 2.01: 23 reactions and 21 genes.

reaction | equation | compartment | EC | gene rule | PMID
Carbamoyl-Phosphate Synthase (Glutamine-Hydrolysing) | 2 ATP + L-glutamine + Water + Bicarbonate -> 2 ADP + Carbamoyl phosphate + L-glutamate + 2 proton + hydrogenphosphate | cytosol | 6.3.5.5 | 1169390.3.124_4.peg or 1169390.3.125_1.peg | -
aspartate carbamoyltransferase | L-aspartate + Carbamoyl phosphate -> N-Carbamoyl-L-aspartate + proton + hydrogenphosphate | cytosol | 2.1.3.2 | 1169390.3.4585_5.peg | -
Dihydroorotase | (S)-dihydroorotate + Water <-> N-Carbamoyl-L-aspartate + proton | cytosol | 3.5.2.3 | 1169390.3.1161_6.peg | -
CTP Synthase (Glutamine) | ATP + L-glutamine + Water + UTP -> ADP + CTP + L-glutamate + 2 proton + hydrogenphosphate | cytosol | 6.3.4.2 | 1169390.3.2954_19.peg | -
dihydoorotic acid dehydrogenase (quinone8) | (S)-dihydroorotate + Ubiquinone-8 -> Orotate + Ubiquinol-8 | cytosol | 1.3.5.2 | 1169390.3.1032_7.peg | -
Orotidine-5-phosphate pyrophosphate phosphoribosyltransferase | Orotate + 5-Phospho-alpha-D-ribose 1-diphosphate -> Orotidine 5-phosphate + Diphosphate | cytosol | 2.4.2.10 | 1169390.3.3919_13.peg | -
Orotidine-5-Phosphate Decarboxylase | proton + Orotidine 5-phosphate -> Carbon dioxide + UMP | cytosol | 4.1.1.23 | 1169390.3.1434_14.peg | -
dihydroorotic acid (menaquinone-8) | (S)-dihydroorotate + Menaquinone 8 -> Menaquinol 8 + Orotate | cytosol | 1.3.5.2 | 1169390.3.1032_7.peg | -
Uridine Kinase (ATP:Uridine) | ATP + Uridine -> ADP + proton + UMP | cytosol | 2.7.1.213, 2.7.1.48 | WK5_RS12095 or WP_001295424.1 or (WK5_RS08535 or WP_001350149.1) | -
cytidine kinase (dCTP:Cytidine) | Cytidine + dCTP -> CMP + dCDP + proton | cytosol | 2.7.1.48 | WK5_RS12095 or (WK5_RS08535 or WP_001350149.1) | -
cytidine kinase (dUTP:Cytidine) | Cytidine + dUTP -> CMP + dUDP + proton | cytosol | 2.7.1.48 | WK5_RS12095 or (WP_001350149.1 or WK5_RS08535) | -
cytidine kinase (dATP:Cytidine) | Cytidine + dATP -> CMP + dADP + proton | cytosol | 2.7.1.48 | WK5_RS12095 or (WK5_RS08535 or WP_001350149.1) | -
cytidine kinase (dGTP:Cytidine) | Cytidine + dGTP -> CMP + dGDP + proton | cytosol | 2.7.1.48 | WK5_RS12095 or (WK5_RS08535 or WP_001350149.1) | -
cytidine kinase (dTTP:Cytidine) | Cytidine + dTTP -> CMP + dTDP + proton | cytosol | 2.7.1.48 | WK5_RS12095 or (WP_001350149.1 or WK5_RS08535) | -
uridine kinase (GTP:Uridine) | GTP + Uridine -> GDP + proton + UMP | cytosol | 2.7.1.48 | WK5_RS12095 or WP_001295424.1 or (WK5_RS08535 or WP_001350149.1) | -
uridine kinase (ITP:Uridine) | ITP(3-) + Uridine -> proton + IDP(3-) + UMP | cytosol | 2.7.1.48 | WK5_RS12095 or WP_001295424.1 or (WK5_RS08535 or WP_001350149.1) | -
uridine kinase (UTP:Uridine) | Uridine + UTP -> proton + UDP + UMP | cytosol | 2.7.1.48 | WK5_RS12095 or (WP_001350149.1 or WK5_RS08535) | -
uridine kinase (dCTP:Uridine) | dCTP + Uridine -> dCDP + proton + UMP | cytosol | 2.7.1.48 | WK5_RS12095 or (WP_001350149.1 or WK5_RS08535) | -
uridine kinase (dUTP:Uridine) | dUTP + Uridine -> dUDP + proton + UMP | cytosol | 2.7.1.48 | WK5_RS12095 or (WK5_RS08535 or WP_001350149.1) | -
uridine kinase (dATP:Uridine) | dATP + Uridine -> dADP + proton + UMP | cytosol | 2.7.1.48 | WK5_RS12095 or (WK5_RS08535 or WP_001350149.1) | -
uridine kinase (dGTP:Uridine) | dGTP + Uridine -> dGDP + proton + UMP | cytosol | 2.7.1.48 | WK5_RS12095 or (WP_001350149.1 or WK5_RS08535) | -
uridine kinase (dTTP:Uridine) | dTTP + Uridine -> dTDP + proton + UMP | cytosol | 2.7.1.48 | WK5_RS12095 or (WK5_RS08535 or WP_001350149.1) | -
yUMP synthetase | alpha-D-Ribose 5-phosphate + uracil <-> Water + Pseudouridine 5-phosphate | cytosol | 4.2.1.70 | (WK5_RS10890 and WK5_RS06510) or (WK5_RS11550 and WK5_RS17055 and WK5_RS21955 and (WP_000079112.1 or WK5_RS09590) and WK5_RS16815 and WK5_RS15930) | -

Genes: 1169390.3.4585_5.peg, 1169390.3.124_4.peg, 1169390.3.125_1.peg, 1169390.3.2954_19.peg, 1169390.3.1032_7.peg, 1169390.3.1161_6.peg, 1169390.3.1434_14.peg, 1169390.3.3919_13.peg, WK5_RS12095, WP_001295424.1, WK5_RS08535, WP_001350149.1, WK5_RS10890, WK5_RS06510, WK5_RS11550, WK5_RS17055, WK5_RS21955, WP_000079112.1, WK5_RS09590, WK5_RS16815, WK5_RS15930

Subsystem: Pyrimidine synthesis